Taurine and hypotaurine metabolism in an organism or community that the file does not name
Subsystem of 1496.6004.PATRIC.KEGGprot.bhi (csbl/cdifficile_diet_interactions), a genome-scale metabolic model of an organism or community that the file does not name. It holds 3 reactions and 5 genes.
The model file names no subsystems; reactions are grouped by the subsystem or pathway that their identifiers have in BiGG, VMH, KEGG or MetaCyc, so a group may be only a fragment of its pathway.
Identifiers like cdc:CD196_2524 are KEGG genes, often of other species, which seem to stand in for this genome's matching genes.

reaction | equation | compartment | EC | gene rule | PMID
rxn34298_c: Acetyl-Coa:Phosphate Acetyltransferase | Phosphate + Acetyl-CoA <-> Acetylphosphate + CoA | cytosol | 2.3.1.8 | cdc:CD196_2524 or rtg:NCTC13098_06494 or pdc:CDIF630_02124 | -
rxn34299_c: Acetate Kinase (Ec:2.7.2.1) | ATP + Acetate <-> ADP + Acetylphosphate | cytosol | 2.7.2.1, 2.7.2.15 | cdf:CD630_11750 | -
rxn06025_c: (5-L-Glutamyl)-Peptide:Taurine 5-Glutamyltransferase | Taurine + (5-L-Glutamyl)-peptide <-> 5-Glutamyl-taurine + Peptide | cytosol | 2.3.2.2 | cdf:CD630_15340 | -

Genes: cdc:CD196_2524, rtg:NCTC13098_06494, pdc:CDIF630_02124, cdf:CD630_15340, cdf:CD630_11750